One subsystem of EMBL GEMs Bacillus andreraoultii, a genome-scale metabolic model of Bacillus andreraoultii: 17 reactions and 21 genes.
The model file names no subsystems; reactions are grouped by the subsystem or pathway that their identifiers have in BiGG, VMH, KEGG or MetaCyc, so a group may be only a fragment of its pathway.

- D-Glycerate 2-phosphate <=> H2O + Phosphoenolpyruvate in the cytosol. Enolase (EC 4.2.1.11), encoded by WP_033827869.1.
- ADP + H+ + Phosphoenolpyruvate => ATP + Pyruvate in the cytosol. Pyruvate kinase (EC 2.7.1.40), encoded by WP_033827622.1 or WP_033828204.1.
- L-Lactate + Nicotinamide adenine dinucleotide <=> H+ + Nicotinamide adenine dinucleotide - reduced + Pyruvate in the cytosol. L-lactate dehydrogenase (EC 1.1.1.27), encoded by WP_033828004.1.
- Coenzyme A + Nicotinamide adenine dinucleotide + Pyruvate => Acetyl-CoA + CO2 + Nicotinamide adenine dinucleotide - reduced in the cytosol. Pyruvate dehydrogenase (EC 2.3.1.12), encoded by (WP_033829355.1 and WP_033829356.1 and WP_033829357.1) or (WP_033829355.1 and WP_033829356.1 and WP_033829357.1 and WP_033829358.1).
- Nicotinamide adenine dinucleotide + Dihydrolipolprotein => H+ + Nicotinamide adenine dinucleotide - reduced + Lipoylprotein in the cytosol. Glycine-cleavage complex (EC 1.8.1.4), encoded by WP_033829355.1.
- ATP + D-Glucose => ADP + D-Glucose 6-phosphate + H+ in the cytosol. Hexokinase (D-glucose:ATP) (EC 2.7.1.2), encoded by WP_033826583.1 or WP_033826988.1 or WP_033828418.1.
- D-Glucose 6-phosphate <=> D-Fructose 6-phosphate in the cytosol. Glucose-6-phosphate isomerase (EC 5.3.1.9), encoded by WP_033828041.1.
- ATP + D-Fructose 6-phosphate => ADP + D-Fructose 1,6-bisphosphate + H+ in the cytosol. Phosphofructokinase (EC 2.7.1.11), encoded by WP_033828203.1.
- D-Fructose 1,6-bisphosphate <=> Dihydroxyacetone phosphate + Glyceraldehyde 3-phosphate in the cytosol. Fructose-bisphosphate aldolase (EC 4.1.2.13), encoded by WP_033827493.1.
- Dihydroxyacetone phosphate <=> Glyceraldehyde 3-phosphate in the cytosol. Triose-phosphate isomerase (EC 5.3.1.1), encoded by WP_033827867.1.
- Glyceraldehyde 3-phosphate + Nicotinamide adenine dinucleotide + Phosphate <=> 3-Phospho-D-glyceroyl phosphate + H+ + Nicotinamide adenine dinucleotide - reduced in the cytosol. Glyceraldehyde-3-phosphate dehydrogenase (EC 1.2.1.59), encoded by WP_033827865.1.
- 3-Phospho-D-glyceroyl phosphate + H+ + Nicotinamide adenine dinucleotide phosphate - reduced => Glyceraldehyde 3-phosphate + Nicotinamide adenine dinucleotide phosphate + Phosphate in the cytosol. Glyceraldehyde-3-phosphate dehydrogenase (NAD(P)+) (phosphorylating) (EC 1.2.1.59), encoded by WP_033828220.1.
- D-Fructose 1,6-bisphosphate + H2O => D-Fructose 6-phosphate + Phosphate in the cytosol. Fructose-bisphosphatase (EC 3.1.3.11), encoded by WP_033827495.1.
- D-Glycerate 2-phosphate <=> 3-Phospho-D-glycerate in the cytosol. Phosphoglycerate mutase (EC 5.4.2.12), encoded by WP_033829608.1 or WP_082195191.1.
- Glycogen + Phosphate => D-Glucose 1-phosphate in the cytosol. Glycogen phosphorylase, no gene assigned.
- ATP + D-Glucose 1-phosphate + H+ => ADPglucose + Diphosphate in the cytosol. Glucose-1-phosphate adenylyltransferase (EC 2.7.7.27), no gene assigned.
- ADPglucose => ADP + Glycogen + H+ in the cytosol. Glycogen synthase (ADPGlc) (EC 2.4.1.21), encoded by WP_033828563.1.

Genes: WP_033827869.1, WP_033827493.1, WP_033827495.1, WP_033827865.1, WP_033828220.1, WP_033829355.1, WP_033828563.1, WP_033826583.1, WP_033826988.1, WP_033828418.1, WP_033828004.1, WP_033829356.1, WP_033829357.1, WP_033829358.1, WP_033828203.1, WP_033828041.1, WP_033829608.1, WP_082195191.1, WP_033827622.1, WP_033828204.1, WP_033827867.1

Subsystem: Glycolysis / Gluconeogenesis